Glycerophospholipid metabolism in Streptomyces coelicolor A3(2)
Subsystem of iKS1317 (SysBioChalmers/Sco-GEM), a genome-scale metabolic model of Streptomyces coelicolor A3(2). It holds 132 reactions and 28 genes.
The model file names no subsystems; reactions are grouped by the subsystem or pathway that their identifiers have in BiGG, VMH, KEGG or MetaCyc, so a group may be only a fragment of its pathway.

- Dodecanoyl-[acyl-carrier protein] + H+ + Phosphate → acyl carrier protein + Dodecanoly-phosphate (n-C12:0) in the cytoplasm. acyl-(acyl carrier protein):phosphate acyltransferase (C12:0), no gene assigned.
- 2-Methylbutanoyl-CoA + acyl carrier protein ⇌ Ante-isovaleryl-ACP (ante-iso-C5:0ACP) + CoA in the cytoplasm. 2-Methyl-butanoyl-CoA-ACP transacylase (EC 2.3.1.180), encoded by (SCO1271 or SCO2388 or SCO6564) and (acpP [SCO2389] or SCF11.29c [SCO0549] or 2SCG18.14c [SCO1267] or 2SCG18.19c [SCO1272]).
- acyl carrier protein + Isobutyryl-CoA ⇌ CoA + Isobutyryl-ACP (iso-C4:0ACP) in the cytoplasm. Isobutiryl-CoA-ACP transacylase (EC 2.3.1.180), encoded by (SCO1271 or SCO2388 or SCO6564) and (acpP [SCO2389] or SCF11.29c [SCO0549] or 2SCG18.14c [SCO1267] or 2SCG18.19c [SCO1272]).
- acyl carrier protein + Isovaleryl-CoA ⇌ CoA + Isovaleryl-ACP (iso-C5:0ACP) in the cytoplasm. Isovaleryl-CoA-ACP transacylase (EC 2.3.1.180), encoded by (SCO1271 or SCO2388 or SCO6564) and (acpP [SCO2389] or SCF11.29c [SCO0549] or 2SCG18.14c [SCO1267] or 2SCG18.19c [SCO1272]).
- Dodecanoly-phosphate (n-C12:0) + Glycerol 3-phosphate → 1-dodecanoyl-sn-glycerol 3-phosphate + H+ + Phosphate in the cytoplasm. acyl-phosphate:glycerol-3-phosphate acyltransferase (C12:0), no gene assigned.
- 1-dodecanoyl-sn-glycerol 3-phosphate + Dodecanoyl-[acyl-carrier protein] → acyl carrier protein + 1,2-didodecanoyl-sn-glycerol 3-phosphate in the cytoplasm. 1-tetradecanoyl-sn-glycerol 3-phosphate O-acyltransferase (n-C12:0) (EC 2.3.1.51), encoded by SCM10.08c [SCO0920] or 2SCG4.01 [SCO1085] or 2SCG1.03 [SCO1228] or SCL24.02 [SCO1566] or 2SCI34.12c [SCO1759] or SC6E10.16c [SCO2122].
- CTP + H+ + 1,2-didodecanoyl-sn-glycerol 3-phosphate → CDP-1,2-didodecanoylglycerol + Diphosphate in the cytoplasm. CDP-diacylglycerol synthetase (n-C12:0) (EC 2.7.7.41), encoded by SC6A9.39c [SCO5628].
- CDP-1,2-didodecanoylglycerol + Phosphatidylglycerol (didodecanoyl, n-C12:0) → cardiolipin (tetradodecanoyl, n-C12:0) + CMP + H+ in the cytoplasm. cardiolipin synthase II (n-C12:0) (EC 2.7.8.41), encoded by SC1A8A.09c [SCO1389].
- 2 Phosphatidylglycerol (didodecanoyl, n-C12:0) ⇌ cardiolipin (tetradodecanoyl, n-C12:0) + Glycerol in the cytoplasm. cardiolipin synthase (n-C12:0), encoded by SC3A4.07c [SCO7081].
- 2 Phosphatidylglycerol (ditetradecanoyl, n-C14:0) ⇌ cardiolipin (tetratetradecanoyl, n-C14:0) + Glycerol in the cytoplasm. cardiolipin synthase (n-C14:0), encoded by SC3A4.07c [SCO7081].
- 2 Phosphatidylglycerol (ditetradec-7-enoyl, n-C14:1) ⇌ cardiolipin (tetratetradec-7-enoyl, n-C14:1) + Glycerol in the cytoplasm. cardiolipin synthase (n-C14:1), encoded by SC3A4.07c [SCO7081].
- 2 Phosphatidylglycerol (dipentadecanoyl, n-C15:0) ⇌ cardiolipin (tetrapentadecanoyl, n-C15:0) + Glycerol in the cytoplasm. cardiolipin synthase (n-C15:0), encoded by SC3A4.07c [SCO7081].
- 2 Phosphatidylglycerol (dihexadecanoyl, n-C16:0) ⇌ cardiolipin (tetrahexadecanoyl, n-C16:0) + Glycerol in the cytoplasm. cardiolipin synthase (n-C16:0), encoded by SC3A4.07c [SCO7081].
- 2 Phosphatidylglycerol (dihexadec-9-enoyl, n-C16:1) ⇌ cardiolipin (tetrahexadec-9-enoyl, n-C16:1) + Glycerol in the cytoplasm. cardiolipin synthase (n-C16:1), encoded by SC3A4.07c [SCO7081].
- 2 Phosphatidylglycerol (diheptadecanoyl, n-C17:0) ⇌ cardiolipin (tetraheptadecanoyl, n-C17:0) + Glycerol in the cytoplasm. cardiolipin synthase (n-C17:0), encoded by SC3A4.07c [SCO7081].
- 2 Phosphatidylglycerol (dioctadecanoyl, n-C18:0) ⇌ cardiolipin (tetraoctadecanoyl, n-C18:0) + Glycerol in the cytoplasm. cardiolipin synthase (n-C18:0), encoded by SC3A4.07c [SCO7081].
- 2 Phosphatidylglycerol (dioctadec-11-enoyl, n-C18:1) ⇌ cardiolipin (tetraoctadec-11-enoyl, n-C18:1) + Glycerol in the cytoplasm. cardiolipin synthase (n-C18:1), encoded by SC3A4.07c [SCO7081].
- 2 Phosphatidylglycerol (diante-isopentadecanoyl, ante-iso-C15:0) ⇌ cardiolipin (ante-isotetrapentadecanoyl, ante-iso-C15:0) + Glycerol in the cytoplasm. cardiolipin synthase (ante-iso-C15:0), encoded by SC3A4.07c [SCO7081].
- 2 Phosphatidylglycerol (diante-isoheptadecanoyl, ante-iso-C17:0) ⇌ cardiolipin (ante-isotetraheptadecanoyl, ante-iso-C17:0) + Glycerol in the cytoplasm. cardiolipin synthase (ante-iso-C17:0), encoded by SC3A4.07c [SCO7081].
- 2 Phosphatidylglycerol (diisotetradecanoyl, iso-C14:0) ⇌ cardiolipin (isotetratetradecanoyl, iso-C14:0) + Glycerol in the cytoplasm. cardiolipin synthase (iso-C14:0), encoded by SC3A4.07c [SCO7081].
- 2 Phosphatidylglycerol (diisopentadecanoyl, iso-C15:0) ⇌ cardiolipin (isotetrapentadecanoyl, iso-C15:0) + Glycerol in the cytoplasm. cardiolipin synthase (iso-C15:0), encoded by SC3A4.07c [SCO7081].
- 2 Phosphatidylglycerol (diisohexadecanoyl, iso-C16:0) ⇌ cardiolipin (isotetrahexadecanoyl, iso-C16:0) + Glycerol in the cytoplasm. cardiolipin synthase (iso-C16:0), encoded by SC3A4.07c [SCO7081].
- 2 Phosphatidylglycerol (diisoheptadecanoyl, iso-C17:0) ⇌ cardiolipin (isotetraheptadecanoyl, iso-C17:0) + Glycerol in the cytoplasm. cardiolipin synthase (iso-C17:0), encoded by SC3A4.07c [SCO7081].
- 2 Phosphatidylglycerol (diisooctadecanoyl, iso-C18:0) ⇌ cardiolipin (isotetraoctadecanoyl, iso-C18:0) + Glycerol in the cytoplasm. cardiolipin synthase (iso-C18:0), encoded by SC3A4.07c [SCO7081].
- CDP-1,2-didodecanoylglycerol + Glycerol 3-phosphate → CMP + H+ + Phosphatidylglycerophosphate (didodecanoyl, n-C12:0) in the cytoplasm. Phosphatidylglycerol synthase (n-C12:0) (EC 2.7.8.5), encoded by SCL2.17c [SCO1527] or pgsA [SCO5753].
- CDP-1,2-didodecanoylglycerol + L-Serine → CMP + H+ + phosphatidylserine (didodecanoyl, n-C12:0) in the cytoplasm. Phosphatidylserine syntase (n-C12:0) (EC 2.7.8.8), encoded by SC9C7.03c [SCO6467].
- H+ + phosphatidylserine (didodecanoyl, n-C12:0) → CO2 + phosphatidylethanolamine (didodecanoyl, n-C12:0) in the cytoplasm. Phosphatidylserine decarboxylase (n-C12:0) (EC 4.1.1.65), encoded by SC9C7.04c [SCO6468].
- H2O + 1,2-didodecanoyl-sn-glycerol 3-phosphate → 1,2-Diacyl-sn-glycerol (didodecanoyl, n-C12:0) + Phosphate in the cytoplasm. Phosphatidate phosphatase (n-C12:0) (EC 3.1.3.4), no gene assigned.
- Dodecanoly-phosphate (n-C12:0) + H2O → Dodecanoate (n-C12:0) + 2 H+ + Phosphate in the cytoplasm. acylphosphatase (C12:0) (EC 3.6.1.7), encoded by SC7A1.20 [SCO5576].
- H+ + Tetradecanoyl-[acp] + Phosphate → acyl carrier protein + Tetradecanoyl-phosphate (n-C14:0) in the cytoplasm. acyl-(acyl carrier protein):phosphate acyltransferase (C14:0), no gene assigned.
- Glycerol 3-phosphate + Tetradecanoyl-phosphate (n-C14:0) → 1-tetradecanoyl-sn-glycerol 3-phosphate + H+ + Phosphate in the cytoplasm. acyl-phosphate:glycerol-3-phosphate acyltransferase (C14:0), no gene assigned.
- 1-tetradecanoyl-sn-glycerol 3-phosphate + Tetradecanoyl-[acp] → acyl carrier protein + 1,2-ditetradecanoyl-sn-glycerol 3-phosphate in the cytoplasm. 1-tetradecanoyl-sn-glycerol 3-phosphate O-acyltransferase (n-C14:0) (EC 2.3.1.51), encoded by SCM10.08c [SCO0920] or 2SCG4.01 [SCO1085] or 2SCG1.03 [SCO1228] or SCL24.02 [SCO1566] or 2SCI34.12c [SCO1759] or SC6E10.16c [SCO2122].
- CTP + H+ + 1,2-ditetradecanoyl-sn-glycerol 3-phosphate → CDP-1,2-ditetradecanoylglycerol + Diphosphate in the cytoplasm. CDP-diacylglycerol synthetase (n-C14:0) (EC 2.7.7.41), encoded by SC6A9.39c [SCO5628].
- CDP-1,2-ditetradecanoylglycerol + Phosphatidylglycerol (ditetradecanoyl, n-C14:0) → cardiolipin (tetratetradecanoyl, n-C14:0) + CMP + H+ in the cytoplasm. cardiolipin synthase II (n-C14:0) (EC 2.7.8.41), encoded by SC1A8A.09c [SCO1389].
- CDP-1,2-ditetradecanoylglycerol + Glycerol 3-phosphate → CMP + H+ + Phosphatidylglycerophosphate (ditetradecanoyl, n-C14:0) in the cytoplasm. Phosphatidylglycerol synthase (n-C14:0) (EC 2.7.8.5), encoded by SCL2.17c [SCO1527] or pgsA [SCO5753].
- CDP-1,2-ditetradecanoylglycerol + L-Serine → CMP + H+ + phosphatidylserine (ditetradecanoyl, n-C14:0) in the cytoplasm. Phosphatidylserine syntase (n-C14:0) (EC 2.7.8.8), encoded by SC9C7.03c [SCO6467].
- H+ + phosphatidylserine (ditetradecanoyl, n-C14:0) → CO2 + phosphatidylethanolamine (ditetradecanoyl, n-C14:0) in the cytoplasm. Phosphatidylserine decarboxylase (n-C14:0) (EC 4.1.1.65), encoded by SC9C7.04c [SCO6468].
- H2O + 1,2-ditetradecanoyl-sn-glycerol 3-phosphate → 1,2-Diacyl-sn-glycerol (ditetradecanoyl, n-C14:0) + Phosphate in the cytoplasm. Phosphatidate phosphatase (n-C14:0) (EC 3.1.3.4), no gene assigned.
- H2O + Tetradecanoyl-phosphate (n-C14:0) → 2 H+ + Phosphate + tetradecanoate (n-C14:0) in the cytoplasm. acylphosphatase (C14:0) (EC 3.6.1.7), encoded by SC7A1.20 [SCO5576].
- H+ + Phosphate + cis-tetradec-7-enoyl-[acyl-carrier protein] (n-C14:1) → acyl carrier protein + Tetradecanoyl-phosphate (n-C14:1) in the cytoplasm. acyl-(acyl carrier protein):phosphate acyltransferase (C14:1), no gene assigned.
- Glycerol 3-phosphate + Tetradecanoyl-phosphate (n-C14:1) → 1-tetradec-7-enoyl-sn-glycerol 3-phosphate + H+ + Phosphate in the cytoplasm. acyl-phosphate:glycerol-3-phosphate acyltransferase (C14:1), no gene assigned.
- 1-tetradec-7-enoyl-sn-glycerol 3-phosphate + cis-tetradec-7-enoyl-[acyl-carrier protein] (n-C14:1) → acyl carrier protein + 1,2-ditetradec-7-enoyl-sn-glycerol 3-phosphate in the cytoplasm. 1-tetradec-7-enoyl-sn-glycerol 3-phosphate O-acyltransferase (n-C14:1) (EC 2.3.1.51), encoded by SCM10.08c [SCO0920] or 2SCG4.01 [SCO1085] or 2SCG1.03 [SCO1228] or SCL24.02 [SCO1566] or 2SCI34.12c [SCO1759] or SC6E10.16c [SCO2122].
- CTP + H+ + 1,2-ditetradec-7-enoyl-sn-glycerol 3-phosphate → CDP-1,2-ditetradec-7-enoylglycerol + Diphosphate in the cytoplasm. CDP-diacylglycerol synthetase (n-C14:1) (EC 2.7.7.41), encoded by SC6A9.39c [SCO5628].
- CDP-1,2-ditetradec-7-enoylglycerol + Phosphatidylglycerol (ditetradec-7-enoyl, n-C14:1) → cardiolipin (tetratetradec-7-enoyl, n-C14:1) + CMP + H+ in the cytoplasm. cardiolipin synthase II (n-C14:1) (EC 2.7.8.41), encoded by SC1A8A.09c [SCO1389].
- CDP-1,2-ditetradec-7-enoylglycerol + Glycerol 3-phosphate → CMP + H+ + Phosphatidylglycerophosphate (ditetradec-7-enoyl, n-C14:1) in the cytoplasm. Phosphatidylglycerol synthase (n-C14:1) (EC 2.7.8.5), encoded by SCL2.17c [SCO1527] or pgsA [SCO5753].
- CDP-1,2-ditetradec-7-enoylglycerol + L-Serine → CMP + H+ + phosphatidylserine (ditetradec-7-enoyl, n-C14:1) in the cytoplasm. Phosphatidylserine syntase (n-C14:1) (EC 2.7.8.8), encoded by SC9C7.03c [SCO6467].
- H+ + phosphatidylserine (ditetradec-7-enoyl, n-C14:1) → CO2 + phosphatidylethanolamine (ditetradec-7-enoyl, n-C14:1) in the cytoplasm. Phosphatidylserine decarboxylase (n-C14:1) (EC 4.1.1.65), encoded by SC9C7.04c [SCO6468].
- H2O + 1,2-ditetradec-7-enoyl-sn-glycerol 3-phosphate → 1,2-Diacyl-sn-glycerol (ditetradec-7-enoyl, n-C14:1) + Phosphate in the cytoplasm. Phosphatidate phosphatase (n-C14:1) (EC 3.1.3.4), no gene assigned.
- H2O + Tetradecanoyl-phosphate (n-C14:1) → 2 H+ + Phosphate + tetradecenoate (n-C14:1) in the cytoplasm. acylphosphatase (C14:1) (EC 3.6.1.7), encoded by SC7A1.20 [SCO5576].
- H+ + Hexadecanoyl-[acp] + Phosphate → acyl carrier protein + Hexadecanoyl-phosphate (n-C16:0) in the cytoplasm. acyl-(acyl carrier protein):phosphate acyltransferase (C16:0), no gene assigned.
- Glycerol 3-phosphate + Hexadecanoyl-phosphate (n-C16:0) → 1-hexadecanoyl-sn-glycerol 3-phosphate + H+ + Phosphate in the cytoplasm. acyl-phosphate:glycerol-3-phosphate acyltransferase (C16:0), no gene assigned.
- 1-hexadecanoyl-sn-glycerol 3-phosphate + Hexadecanoyl-[acp] → acyl carrier protein + 1,2-dihexadecanoyl-sn-glycerol 3-phosphate in the cytoplasm. 1-hexadecanoyl-sn-glycerol 3-phosphate O-acyltransferase (n-C16:0) (EC 2.3.1.51), encoded by SCM10.08c [SCO0920] or 2SCG4.01 [SCO1085] or 2SCG1.03 [SCO1228] or SCL24.02 [SCO1566] or 2SCI34.12c [SCO1759] or SC6E10.16c [SCO2122].
- CTP + H+ + 1,2-dihexadecanoyl-sn-glycerol 3-phosphate → CDP-1,2-dihexadecanoylglycerol + Diphosphate in the cytoplasm. CDP-diacylglycerol synthetase (n-C16:0) (EC 2.7.7.41), encoded by SC6A9.39c [SCO5628].
- CDP-1,2-dihexadecanoylglycerol + Phosphatidylglycerol (dihexadecanoyl, n-C16:0) → cardiolipin (tetrahexadecanoyl, n-C16:0) + CMP + H+ in the cytoplasm. cardiolipin synthase II (n-C16:0) (EC 2.7.8.41), encoded by SC1A8A.09c [SCO1389].
- CDP-1,2-dihexadecanoylglycerol + Glycerol 3-phosphate → CMP + H+ + Phosphatidylglycerophosphate (dihexadecanoyl, n-C16:0) in the cytoplasm. Phosphatidylglycerol synthase (n-C16:0) (EC 2.7.8.5), encoded by SCL2.17c [SCO1527] or pgsA [SCO5753].
- CDP-1,2-dihexadecanoylglycerol + L-Serine → CMP + H+ + phosphatidylserine (dihexadecanoyl, n-C16:0) in the cytoplasm. Phosphatidylserine syntase (n-C16:0) (EC 2.7.8.8), encoded by SC9C7.03c [SCO6467].
- H+ + phosphatidylserine (dihexadecanoyl, n-C16:0) → CO2 + phosphatidylethanolamine (dihexadecanoyl, n-C16:0) in the cytoplasm. Phosphatidylserine decarboxylase (n-C16:0) (EC 4.1.1.65), encoded by SC9C7.04c [SCO6468].
- H2O + 1,2-dihexadecanoyl-sn-glycerol 3-phosphate → 1,2-Diacyl-sn-glycerol (dihexadecanoyl, n-C16:0) + Phosphate in the cytoplasm. Phosphatidate phosphatase (n-C16:0) (EC 3.1.3.4), no gene assigned.
- H2O + Hexadecanoyl-phosphate (n-C16:0) → 2 H+ + Hexadecanoate (n-C16:0) + Phosphate in the cytoplasm. acylphosphatase (C16:0) (EC 3.6.1.7), encoded by SC7A1.20 [SCO5576].
- H+ + cis-hexadec-9-enoyl-[acyl-carrier protein] (n-C16:1) + Phosphate → acyl carrier protein + Hexadecanoyl-phosphate (n-C16:1) in the cytoplasm. acyl-(acyl carrier protein):phosphate acyltransferase (C16:1), no gene assigned.
- Glycerol 3-phosphate + Hexadecanoyl-phosphate (n-C16:1) → 1-hexadec-9-enoyl-sn-glycerol 3-phosphate + H+ + Phosphate in the cytoplasm. acyl-phosphate:glycerol-3-phosphate acyltransferase (C16:1), no gene assigned.
- 1-hexadec-9-enoyl-sn-glycerol 3-phosphate + cis-hexadec-9-enoyl-[acyl-carrier protein] (n-C16:1) → acyl carrier protein + 1,2-dihexadec-9-enoyl-sn-glycerol 3-phosphate in the cytoplasm. 1-hexadec-7-enoyl-sn-glycerol 3-phosphate O-acyltransferase (n-C16:1) (EC 2.3.1.51), encoded by SCM10.08c [SCO0920] or 2SCG4.01 [SCO1085] or 2SCG1.03 [SCO1228] or SCL24.02 [SCO1566] or 2SCI34.12c [SCO1759] or SC6E10.16c [SCO2122].
- CTP + H+ + 1,2-dihexadec-9-enoyl-sn-glycerol 3-phosphate → CDP-1,2-dihexadec-9-enoylglycerol + Diphosphate in the cytoplasm. CDP-diacylglycerol synthetase (n-C16:1) (EC 2.7.7.41), encoded by SC6A9.39c [SCO5628].
- CDP-1,2-dihexadec-9-enoylglycerol + Phosphatidylglycerol (dihexadec-9-enoyl, n-C16:1) → cardiolipin (tetrahexadec-9-enoyl, n-C16:1) + CMP + H+ in the cytoplasm. cardiolipin synthase II (n-C16:1) (EC 2.7.8.41), encoded by SC1A8A.09c [SCO1389].
- CDP-1,2-dihexadec-9-enoylglycerol + Glycerol 3-phosphate → CMP + H+ + Phosphatidylglycerophosphate (dihexadec-9-enoyl, n-C16:1) in the cytoplasm. Phosphatidylglycerol synthase (n-C16:1) (EC 2.7.8.5), encoded by SCL2.17c [SCO1527] or pgsA [SCO5753].
- CDP-1,2-dihexadec-9-enoylglycerol + L-Serine → CMP + H+ + phosphatidylserine (dihexadec-9-enoyl, n-C16:1) in the cytoplasm. Phosphatidylserine syntase (n-C16:1) (EC 2.7.8.8), encoded by SC9C7.03c [SCO6467].
- H+ + phosphatidylserine (dihexadec-9-enoyl, n-C16:1) → CO2 + phosphatidylethanolamine (dihexadec-9enoyl, n-C16:1) in the cytoplasm. Phosphatidylserine decarboxylase (n-C16:1) (EC 4.1.1.65), encoded by SC9C7.04c [SCO6468].
- H2O + 1,2-dihexadec-9-enoyl-sn-glycerol 3-phosphate → 1,2-Diacyl-sn-glycerol (dihexadec-9-enoyl, n-C16:1) + Phosphate in the cytoplasm. Phosphatidate phosphatase (n-C16:1) (EC 3.1.3.4), no gene assigned.
- H2O + Hexadecanoyl-phosphate (n-C16:1) → 2 H+ + Hexadecenoate (n-C16:1) + Phosphate in the cytoplasm. acylphosphatase (C16:1) (EC 3.6.1.7), encoded by SC7A1.20 [SCO5576].
- H+ + Octadecanoyl-ACP (n-C18:0ACP) + Phosphate → acyl carrier protein + Octadecanoyl-phosphate (n-C18:0) in the cytoplasm. acyl-(acyl carrier protein):phosphate acyltransferase (C18:0), no gene assigned.
- Glycerol 3-phosphate + Octadecanoyl-phosphate (n-C18:0) → 1-octadecanoyl-sn-glycerol 3-phosphate + H+ + Phosphate in the cytoplasm. acyl-phosphate:glycerol-3-phosphate acyltransferase (C18:0), no gene assigned.
- 1-octadecanoyl-sn-glycerol 3-phosphate + Octadecanoyl-ACP (n-C18:0ACP) → acyl carrier protein + 1,2-dioctadecanoyl-sn-glycerol 3-phosphate in the cytoplasm. 1-octadecanoyl-sn-glycerol 3-phosphate O-acyltransferase (n-C18:0) (EC 2.3.1.51), encoded by SCM10.08c [SCO0920] or 2SCG4.01 [SCO1085] or 2SCG1.03 [SCO1228] or SCL24.02 [SCO1566] or 2SCI34.12c [SCO1759] or SC6E10.16c [SCO2122].
- CTP + H+ + 1,2-dioctadecanoyl-sn-glycerol 3-phosphate → CDP-1,2-dioctadecanoylglycerol + Diphosphate in the cytoplasm. CDP-diacylglycerol synthetase (n-C18:0) (EC 2.7.7.41), encoded by SC6A9.39c [SCO5628].
- CDP-1,2-dioctadecanoylglycerol + Phosphatidylglycerol (dioctadecanoyl, n-C18:0) → cardiolipin (tetraoctadecanoyl, n-C18:0) + CMP + H+ in the cytoplasm. cardiolipin synthase II (n-C18:0) (EC 2.7.8.41), encoded by SC1A8A.09c [SCO1389].
- CDP-1,2-dioctadecanoylglycerol + Glycerol 3-phosphate → CMP + H+ + Phosphatidylglycerophosphate (dioctadecanoyl, n-C18:0) in the cytoplasm. Phosphatidylglycerol synthase (n-C18:0) (EC 2.7.8.5), encoded by SCL2.17c [SCO1527] or pgsA [SCO5753].
- CDP-1,2-dioctadecanoylglycerol + L-Serine → CMP + H+ + phosphatidylserine (dioctadecanoyl, n-C18:0) in the cytoplasm. Phosphatidylserine syntase (n-C18:0) (EC 2.7.8.8), encoded by SC9C7.03c [SCO6467].
- H+ + phosphatidylserine (dioctadecanoyl, n-C18:0) → CO2 + phosphatidylethanolamine (dioctadecanoyl, n-C18:0) in the cytoplasm. Phosphatidylserine decarboxylase (n-C18:0) (EC 4.1.1.65), encoded by SC9C7.04c [SCO6468].
- H2O + 1,2-dioctadecanoyl-sn-glycerol 3-phosphate → 1,2-Diacyl-sn-glycerol (dioctadecanoyl, n-C18:0) + Phosphate in the cytoplasm. Phosphatidate phosphatase (n-C18:0) (EC 3.1.3.4), no gene assigned.
- H2O + Octadecanoyl-phosphate (n-C18:0) → 2 H+ + octadecanoate (n-C18:0) + Phosphate in the cytoplasm. acylphosphatase (C18:0) (EC 3.6.1.7), encoded by SC7A1.20 [SCO5576].
- H+ + cis-octadec-11-enoyl-[acyl-carrier protein] (n-C18:1) + Phosphate → acyl carrier protein + Octadecanoyl-phosphate (n-C18:1) in the cytoplasm. acyl-(acyl carrier protein):phosphate acyltransferase (C18:1), no gene assigned.
- Glycerol 3-phosphate + Octadecanoyl-phosphate (n-C18:1) → 1-octadec-11-enoyl-sn-glycerol 3-phosphate + H+ + Phosphate in the cytoplasm. acyl-phosphate:glycerol-3-phosphate acyltransferase (C18:1), no gene assigned.
- 1-octadec-11-enoyl-sn-glycerol 3-phosphate + cis-octadec-11-enoyl-[acyl-carrier protein] (n-C18:1) → acyl carrier protein + 1,2-dioctadec-11-enoyl-sn-glycerol 3-phosphate in the cytoplasm. 1-octadec-7-enoyl-sn-glycerol 3-phosphate O-acyltransferase (n-C18:1) (EC 2.3.1.51), encoded by SCM10.08c [SCO0920] or 2SCG4.01 [SCO1085] or 2SCG1.03 [SCO1228] or SCL24.02 [SCO1566] or 2SCI34.12c [SCO1759] or SC6E10.16c [SCO2122].
- CTP + H+ + 1,2-dioctadec-11-enoyl-sn-glycerol 3-phosphate → CDP-1,2-dioctadec-11-enoylglycerol + Diphosphate in the cytoplasm. CDP-diacylglycerol synthetase (n-C18:1) (EC 2.7.7.41), encoded by SC6A9.39c [SCO5628].
- CDP-1,2-dioctadec-11-enoylglycerol + Phosphatidylglycerol (dioctadec-11-enoyl, n-C18:1) → cardiolipin (tetraoctadec-11-enoyl, n-C18:1) + CMP + H+ in the cytoplasm. cardiolipin synthase II (n-C18:1) (EC 2.7.8.41), encoded by SC1A8A.09c [SCO1389].
- CDP-1,2-dioctadec-11-enoylglycerol + Glycerol 3-phosphate → CMP + H+ + Phosphatidylglycerophosphate (dioctadec-11-enoyl, n-C18:1) in the cytoplasm. Phosphatidylglycerol synthase (n-C18:1) (EC 2.7.8.5), encoded by SCL2.17c [SCO1527] or pgsA [SCO5753].
- CDP-1,2-dioctadec-11-enoylglycerol + L-Serine → CMP + H+ + phosphatidylserine (dioctadec-11-enoyl, n-C18:1) in the cytoplasm. Phosphatidylserine syntase (n-C18:1) (EC 2.7.8.8), encoded by SC9C7.03c [SCO6467].
- H+ + phosphatidylserine (dioctadec-11-enoyl, n-C18:1) → CO2 + phosphatidylethanolamine (dioctadec-11-enoyl, n-C18:1) in the cytoplasm. Phosphatidylserine decarboxylase (n-C18:1) (EC 4.1.1.65), encoded by SC9C7.04c [SCO6468].
- H2O + 1,2-dioctadec-11-enoyl-sn-glycerol 3-phosphate → 1,2-Diacyl-sn-glycerol (dioctadec-11-enoyl, n-C18:1) + Phosphate in the cytoplasm. Phosphatidate phosphatase (n-C18:1) (EC 3.1.3.4), no gene assigned.
- H2O + Octadecanoyl-phosphate (n-C18:1) → 2 H+ + octadecenoate (n-C18:1) + Phosphate in the cytoplasm. acylphosphatase (C18:1) (EC 3.6.1.7), encoded by SC7A1.20 [SCO5576].
- CTP + H+ + 1,2-dipentadecanoyl-sn-glycerol 3-phosphate → CDP-1,2-dipentadecanoylglycerol + Diphosphate in the cytoplasm. CDP-diacylglycerol synthetase (n-C15:0) (EC 2.7.7.41), encoded by SC6A9.39c [SCO5628].
- CDP-1,2-dipentadecanoylglycerol + Phosphatidylglycerol (dipentadecanoyl, n-C15:0) → cardiolipin (tetrapentadecanoyl, n-C15:0) + CMP + H+ in the cytoplasm. cardiolipin synthase II (n-C15:0) (EC 2.7.8.41), encoded by SC1A8A.09c [SCO1389].
- CDP-1,2-dipentadecanoylglycerol + Glycerol 3-phosphate → CMP + H+ + Phosphatidylglycerophosphate (dipentadecanoyl, n-C15:0) in the cytoplasm. Phosphatidylglycerol synthase (n-C15:0) (EC 2.7.8.5), encoded by SCL2.17c [SCO1527] or pgsA [SCO5753].
- CTP + H+ + 1,2-diheptadecanoyl-sn-glycerol 3-phosphate → CDP-1,2-diheptadecanoylglycerol + Diphosphate in the cytoplasm. CDP-diacylglycerol synthetase (n-C17:0) (EC 2.7.7.41), encoded by SC6A9.39c [SCO5628].
- CDP-1,2-diheptadecanoylglycerol + Phosphatidylglycerol (diheptadecanoyl, n-C17:0) → cardiolipin (tetraheptadecanoyl, n-C17:0) + CMP + H+ in the cytoplasm. cardiolipin synthase II (n-C17:0) (EC 2.7.8.41), encoded by SC1A8A.09c [SCO1389].
- CDP-1,2-diheptadecanoylglycerol + Glycerol 3-phosphate → CMP + H+ + Phosphatidylglycerophosphate (diheptadecanoyl, n-C17:0) in the cytoplasm. Phosphatidylglycerol synthase (n-C17:0) (EC 2.7.8.5), encoded by SCL2.17c [SCO1527] or pgsA [SCO5753].
- CTP + H+ + 1,2-diante-isopentadecanoyl-sn-glycerol 3-phosphate → CDP-1,2-diante-isopentadecanoylglycerol + Diphosphate in the cytoplasm. CDP-diacylglycerol synthetase (ante-iso-C15:0) (EC 2.7.7.41), encoded by SC6A9.39c [SCO5628].
- CDP-1,2-diante-isopentadecanoylglycerol + Phosphatidylglycerol (diante-isopentadecanoyl, ante-iso-C15:0) → cardiolipin (ante-isotetrapentadecanoyl, ante-iso-C15:0) + CMP + H+ in the cytoplasm. cardiolipin synthase II (ante-iso-C15:0) (EC 2.7.8.41), encoded by SC1A8A.09c [SCO1389].
- CDP-1,2-diante-isopentadecanoylglycerol + Glycerol 3-phosphate → CMP + H+ + Phosphatidylglycerophosphate (diante-isopentadecanoyl, ante-iso-C15:0) in the cytoplasm. Phosphatidylglycerol synthase (ante-iso-C15:0) (EC 2.7.8.5), encoded by SCL2.17c [SCO1527] or pgsA [SCO5753].
- CTP + H+ + 1,2-diante-isoheptadecanoyl-sn-glycerol 3-phosphate → CDP-1,2-diante-isoheptadecanoylglycerol + Diphosphate in the cytoplasm. CDP-diacylglycerol synthetase (ante-iso-C17:0) (EC 2.7.7.41), encoded by SC6A9.39c [SCO5628].
- CDP-1,2-diante-isoheptadecanoylglycerol + Phosphatidylglycerol (diante-isoheptadecanoyl, ante-iso-C17:0) → cardiolipin (ante-isotetraheptadecanoyl, ante-iso-C17:0) + CMP + H+ in the cytoplasm. cardiolipin synthase II (ante-iso-C17:0) (EC 2.7.8.41), encoded by SC1A8A.09c [SCO1389].
- CDP-1,2-diante-isoheptadecanoylglycerol + Glycerol 3-phosphate → CMP + H+ + Phosphatidylglycerophosphate (diante-isoheptadecanoyl, ante-iso-C17:0) in the cytoplasm. Phosphatidylglycerol synthase (ante-iso-C17:0) (EC 2.7.8.5), encoded by SCL2.17c [SCO1527] or pgsA [SCO5753].
- CTP + H+ + 1,2-diisotetradecanoyl-sn-glycerol 3-phosphate → CDP-1,2-diisotetradecanoylglycerol + Diphosphate in the cytoplasm. CDP-diacylglycerol synthetase (iso-C14:0) (EC 2.7.7.41), encoded by SC6A9.39c [SCO5628].
- CDP-1,2-diisotetradecanoylglycerol + Phosphatidylglycerol (diisotetradecanoyl, iso-C14:0) → cardiolipin (isotetratetradecanoyl, iso-C14:0) + CMP + H+ in the cytoplasm. cardiolipin synthase II (iso-C14:0) (EC 2.7.8.41), encoded by SC1A8A.09c [SCO1389].
- CDP-1,2-diisotetradecanoylglycerol + Glycerol 3-phosphate → CMP + H+ + Phosphatidylglycerophosphate (diisotetradecanoyl, iso-C14:0) in the cytoplasm. Phosphatidylglycerol synthase (iso-C14:0) (EC 2.7.8.5), encoded by SCL2.17c [SCO1527] or pgsA [SCO5753].
- CTP + H+ + 1,2-diisopentadecanoyl-sn-glycerol 3-phosphate → CDP-1,2-diisopentadecanoylglycerol + Diphosphate in the cytoplasm. CDP-diacylglycerol synthetase (iso-C15:0) (EC 2.7.7.41), encoded by SC6A9.39c [SCO5628].
- CDP-1,2-diisopentadecanoylglycerol + Phosphatidylglycerol (diisopentadecanoyl, iso-C15:0) → cardiolipin (isotetrapentadecanoyl, iso-C15:0) + CMP + H+ in the cytoplasm. cardiolipin synthase II (iso-C15:0) (EC 2.7.8.41), encoded by SC1A8A.09c [SCO1389].
- CDP-1,2-diisopentadecanoylglycerol + Glycerol 3-phosphate → CMP + H+ + Phosphatidylglycerophosphate (diisopentadecanoyl, iso-C15:0) in the cytoplasm. Phosphatidylglycerol synthase (iso-C15:0) (EC 2.7.8.5), encoded by SCL2.17c [SCO1527] or pgsA [SCO5753].
- CTP + H+ + 1,2-diisohexadecanoyl-sn-glycerol 3-phosphate → CDP-1,2-diisohexadecanoylglycerol + Diphosphate in the cytoplasm. CDP-diacylglycerol synthetase (iso-C16:0) (EC 2.7.7.41), encoded by SC6A9.39c [SCO5628].
- CDP-1,2-diisohexadecanoylglycerol + Phosphatidylglycerol (diisohexadecanoyl, iso-C16:0) → cardiolipin (isotetrahexadecanoyl, iso-C16:0) + CMP + H+ in the cytoplasm. cardiolipin synthase II (iso-C16:0) (EC 2.7.8.41), encoded by SC1A8A.09c [SCO1389].
- CDP-1,2-diisohexadecanoylglycerol + Glycerol 3-phosphate → CMP + H+ + Phosphatidylglycerophosphate (diisohexadecanoyl, iso-C16:0) in the cytoplasm. Phosphatidylglycerol synthase (iso-C16:0) (EC 2.7.8.5), encoded by SCL2.17c [SCO1527] or pgsA [SCO5753].
- CTP + H+ + 1,2-diisoheptadecanoyl-sn-glycerol 3-phosphate → CDP-1,2-diisoheptadecanoylglycerol + Diphosphate in the cytoplasm. CDP-diacylglycerol synthetase (iso-C17:0) (EC 2.7.7.41), encoded by SC6A9.39c [SCO5628].
- CDP-1,2-diisoheptadecanoylglycerol + Phosphatidylglycerol (diisoheptadecanoyl, iso-C17:0) → cardiolipin (isotetraheptadecanoyl, iso-C17:0) + CMP + H+ in the cytoplasm. cardiolipin synthase II (iso-C17:0) (EC 2.7.8.41), encoded by SC1A8A.09c [SCO1389].
- CDP-1,2-diisoheptadecanoylglycerol + Glycerol 3-phosphate → CMP + H+ + Phosphatidylglycerophosphate (diisoheptadecanoyl, iso-C17:0) in the cytoplasm. Phosphatidylglycerol synthase (iso-C17:0) (EC 2.7.8.5), encoded by SCL2.17c [SCO1527] or pgsA [SCO5753].
- CTP + H+ + 1,2-diisooctadecanoyl-sn-glycerol 3-phosphate → CDP-1,2-diisooctadecanoylglycerol + Diphosphate in the cytoplasm. CDP-diacylglycerol synthetase (iso-C18:0) (EC 2.7.7.41), encoded by SC6A9.39c [SCO5628].
- CDP-1,2-diisooctadecanoylglycerol + Phosphatidylglycerol (diisooctadecanoyl, iso-C18:0) → cardiolipin (isotetraoctadecanoyl, iso-C18:0) + CMP + H+ in the cytoplasm. cardiolipin synthase II (iso-C18:0) (EC 2.7.8.41), encoded by SC1A8A.09c [SCO1389].
- CDP-1,2-diisooctadecanoylglycerol + Glycerol 3-phosphate → CMP + H+ + Phosphatidylglycerophosphate (diisooctadecanoyl, iso-C18:0) in the cytoplasm. Phosphatidylglycerol synthase (iso-C18:0) (EC 2.7.8.5), encoded by SCL2.17c [SCO1527] or pgsA [SCO5753].
- sn-Glycero-3-phosphocholine + H2O → Choline + Glycerol 3-phosphate + H+ in the cytoplasm. Glycerophosphodiester phosphodiesterase (Glycerophosphocholine) (EC 3.1.4.46), encoded by 2SCG4.06 [SCO1090] or SC6D7.20c [SCO1419] or SCO1565 or SC3C9.03 [SCO1968] or SCBAC25E3.13c [SCO3976] or SC6A9.06 [SCO5661] or SC5F1.04c [SCO7550].
- sn-Glycero-3-phosphocholine + H2O → Choline + Glycerol 3-phosphate + H+ in the extracellular. Glycerophosphodiester phosphodiesterase (Glycerophosphocholine) (EC 3.1.4.46), encoded by 2SCG4.06 [SCO1090] or SC6D7.20c [SCO1419] or SCO1565 or SC3C9.03 [SCO1968] or SCBAC25E3.13c [SCO3976] or SC6A9.06 [SCO5661] or SC5F1.04c [SCO7550].
- sn-Glycero-3-phosphoethanolamine + H2O → Ethanolamine + Glycerol 3-phosphate + H+ in the cytoplasm. Glycerophosphodiester phosphodiesterase (Glycerophosphoethanolamine) (EC 3.1.4.46), encoded by 2SCG4.06 [SCO1090] or SC6D7.20c [SCO1419] or SCO1565 or SC3C9.03 [SCO1968] or SCBAC25E3.13c [SCO3976] or SC6A9.06 [SCO5661] or SC5F1.04c [SCO7550].
- sn-Glycero-3-phosphoethanolamine + H2O → Ethanolamine + Glycerol 3-phosphate + H+ in the extracellular. Glycerophosphodiester phosphodiesterase (Glycerophosphoethanolamine) (EC 3.1.4.46), encoded by 2SCG4.06 [SCO1090] or SC6D7.20c [SCO1419] or SCO1565 or SC3C9.03 [SCO1968] or SCBAC25E3.13c [SCO3976] or SC6A9.06 [SCO5661] or SC5F1.04c [SCO7550].
- Glycerophosphoserine + H2O → Glycerol 3-phosphate + H+ + L-Serine in the cytoplasm. Glycerophosphodiester phosphodiesterase (Glycerophosphoserine) (EC 3.1.4.46), encoded by 2SCG4.06 [SCO1090] or SC6D7.20c [SCO1419] or SCBAC25E3.13c [SCO3976] or SC6A9.06 [SCO5661].
- Glycerophosphoglycerol + H2O → Glycerol 3-phosphate + Glycerol + H+ in the cytoplasm. Glycerophosphodiester phosphodiesterase (Glycerophosphoglycerol) (EC 3.1.4.46), encoded by 2SCG4.06 [SCO1090] or SC6D7.20c [SCO1419] or SCBAC25E3.13c [SCO3976] or SC6A9.06 [SCO5661].
- sn-Glycero-3-phospho-1-inositol + H2O → Glycerol 3-phosphate + H+ + myo-Inositol in the cytoplasm. Glycerophosphodiester phosphodiesterase (Glycerophosphoinositol) (EC 3.1.4.44), encoded by 2SCG4.06 [SCO1090] or SC6D7.20c [SCO1419] or SCBAC25E3.13c [SCO3976] or SC6A9.06 [SCO5661].
- H+ + phosphatidylserine (dipentadecanoyl, n-C15:0) → CO2 + phosphatidylethanolamine (dipentadecanoyl, n-C15:0) in the cytoplasm. Phosphatidylserine decarboxylase (n-C15:0) (EC 4.1.1.65), encoded by SC9C7.04c [SCO6468].
- H+ + phosphatidylserine (diheptadecanoyl, n-C17:0) → CO2 + phosphatidylethanolamine (diheptadecanoyl, n-C17:0) in the cytoplasm. Phosphatidylserine decarboxylase (n-C17:0) (EC 4.1.1.65), encoded by SC9C7.04c [SCO6468].
- H+ + phosphatidylserine (diante-isopentadecanoyl, ante-iso-C15:0) → CO2 + phosphatidylethanolamine (diante-isopentadecanoyl, ante-iso-C15:0) in the cytoplasm. Phosphatidylserine decarboxylase (ante-iso-C15:0) (EC 4.1.1.65), encoded by SC9C7.04c [SCO6468].
- H+ + phosphatidylserine (diante-isoheptadecanoyl, ante-iso-C17:0) → CO2 + phosphatidylethanolamine (diante-isoheptadecanoyl, ante-iso-C17:0) in the cytoplasm. Phosphatidylserine decarboxylase (ante-iso-C17:0) (EC 4.1.1.65), encoded by SC9C7.04c [SCO6468].
- H+ + phosphatidylserine (diisotetradecanoyl, iso-C14:0) → CO2 + phosphatidylethanolamine (diisotetradecanoyl, iso-C14:0) in the cytoplasm. Phosphatidylserine decarboxylase (iso-C14:0) (EC 4.1.1.65), encoded by SC9C7.04c [SCO6468].
- H+ + phosphatidylserine (diisopentadecanoyl, iso-C15:0) → CO2 + phosphatidylethanolamine (diisopentadecanoyl, iso-C15:0) in the cytoplasm. Phosphatidylserine decarboxylase (iso-C15:0) (EC 4.1.1.65), encoded by SC9C7.04c [SCO6468].
- H+ + phosphatidylserine (diisohexadecanoyl, iso-C16:0) → CO2 + phosphatidylethanolamine (diisohexadecanoyl, iso-C16:0) in the cytoplasm. Phosphatidylserine decarboxylase (iso-C16:0) (EC 4.1.1.65), encoded by SC9C7.04c [SCO6468].
- H+ + phosphatidylserine (diisoheptadecanoyl, iso-C17:0) → CO2 + phosphatidylethanolamine (diisoheptadecanoyl, iso-C17:0) in the cytoplasm. Phosphatidylserine decarboxylase (iso-C17:0) (EC 4.1.1.65), encoded by SC9C7.04c [SCO6468].
- H+ + phosphatidylserine (diisooctadecanoyl, iso-C18:0) → CO2 + phosphatidylethanolamine (diisooctadecanoyl, iso-C18:0) in the cytoplasm. Phosphatidylserine decarboxylase (iso-C18:0) (EC 4.1.1.65), encoded by SC9C7.04c [SCO6468].

Genes: SCO1271, SCO2388, SCO6564, acpP, SCF11.29c, 2SCG18.14c, 2SCG18.19c, SCM10.08c, 2SCG4.01, 2SCG1.03, SCL24.02, 2SCI34.12c, SC6E10.16c, SC7A1.20, SC3A4.07c, SC1A8A.09c, SC6A9.39c, 2SCG4.06, SC6D7.20c, SCO1565, SC3C9.03, SCBAC25E3.13c, SC6A9.06, SC5F1.04c, SCL2.17c, pgsA, SC9C7.04c, SC9C7.03c